Path2Models BMID000000141915: Peptidoglycan biosynthesis
Organism: Lactobacillus plantarum (strain JDM1)
15 reactions and 23 genes.
The model assigns no subsystems; reactions are grouped by the KEGG pathway of their KEGG reaction, so a group may be only a fragment of its pathway. Arrows are two-way because the pipeline did not curate directions.

- H(+) + UDP-N-acetylmuramoyl-L-alanyl-D-glutamyl-6-carboxy-L-lysyl-D-alanyl-D-alanine + ADP + phosphate <-> UDP-N-acetylmuramoyl-L-alanyl-D-gamma-glutamyl-meso-2,6-diaminoheptanedioate(4-) + ATP + D-alanyl-D-alanine in the intracellular. UDP-N-acetylmuramoyl-L-alanyl-D-glutamyl-meso-2,6-diaminoheptanedioate:D-alanyl-D-alanine ligase(ADP-forming) (EC 6.3.2.10, 6.3.2.15), encoded by JDM1_0420 or MetaCyc_GHFY_422_MONOMER.
- H(+) + D-alanyl-D-alanine + ADP + phosphate <-> 2 D-alanine zwitterion + ATP in the intracellular. D-alanine:D-alanine ligase (ADP-forming) (EC 6.3.2.4), encoded by JDM1_1961 or MetaCyc_GHFY_2029_MONOMER.
- H(+) + ADP + UDP-N-acetyl-alpha-D-muramoyl-L-alanyl-gamma-D-glutamyl-L-lysyl-D-alanyl-D-alanine + phosphate <-> ATP + D-alanyl-D-alanine + UDP-N-acetylmuramoyl-L-alanyl-D-gamma-glutamyl-L-lysine(3-) in the intracellular. UDP-N-acetylmuramoyl-L-alanyl-D-glutamyl-L-lysine:alanyl-D-alanine ligase (ADP-forming) (EC 6.3.2.10), encoded by JDM1_0420.
- H(+) + ADP + UDP-N-acetylmuramoyl-L-alanyl-D-gamma-glutamyl-L-lysine(3-) + phosphate <-> ATP + L-lysinium(1+) + UDP-N-acetylmuramoyl-L-alanyl-D-glutamate(4-) in the intracellular. UDP-N-acetylmuramoyl-L-alanyl-D-glutamate:L-lysine gamma-ligase (ADP-forming) (EC 6.3.2.7), encoded by MetaCyc_GHFY_823_MONOMER.
- H(+) + UDP-N-acetylmuramoyl-L-alanyl-D-gamma-glutamyl-meso-2,6-diaminoheptanedioate(4-) + ADP + phosphate <-> ATP + meso-2,6-diaminopimelic acid dizwitterion + UDP-N-acetylmuramoyl-L-alanyl-D-glutamate(4-) in the intracellular. UDP-N-acetylmuramoyl-L-alanyl-D-glutamate:(L)-meso-2,6-diaminoheptanedioate gamma-ligase (ADP-forming) (EC 6.3.2.13), encoded by JDM1_0811 or JDM1_1990 or MetaCyc_GHFY_823_MONOMER or MetaCyc_GHFY_2058_MONOMER.
- H(+) + ADP + phosphate + UDP-N-acetylmuramoyl-L-alanyl-D-glutamate(4-) <-> UDP-N-acetylmuramoyl-L-alaninate(3-) + ATP + D-glutamate in the intracellular. UDP-N-acetylmuramoyl-L-alanine:D-glutamate ligase(ADP-forming) (EC 6.3.2.9), encoded by JDM1_1839 or MetaCyc_GHFY_1880_MONOMER.
- H(+) + UDP-N-acetylmuramoyl-L-alaninate(3-) + ADP + phosphate <-> ATP + L-alanine zwitterion + UDP-N-acetyl-alpha-D-muramate in the intracellular. UDP-N-acetylmuramate:L-alanine ligase (ADP-forming) (EC 6.3.2.8), encoded by JDM1_1222 or MetaCyc_GHFY_1261_MONOMER.
- H(+) + NADH(2-) + UDP-N-acetyl-3-O-(1-carboxylatovinyl)-alpha-D-glucosamine <-> UDP-N-acetyl-alpha-D-muramate + NAD(+) in the intracellular. UDP-N-acetylmuramate:NADP+ oxidoreductase (EC 1.1.1.158), encoded by JDM1_0677.
- H(+) + UDP-N-acetyl-3-O-(1-carboxylatovinyl)-alpha-D-glucosamine + NADPH <-> NADP(+) + UDP-N-acetyl-alpha-D-muramate in the intracellular. UDP-N-acetylmuramate:NADP+ oxidoreductase (EC 1.1.1.158), encoded by JDM1_0677 or MetaCyc_GHFY_688_MONOMER.
- H2O + Undecaprenyl diphosphate <-> H(+) + ditrans,octacis-undecaprenyl phosphate + phosphate in the intracellular. undecaprenyl-diphosphate phosphohydrolase (EC 3.6.1.27), encoded by JDM1_2715.
- undecaprenyldiphosphonato-N-acetylmuramoyl-L-alanyl-D-gamma-glutamyl-L-lysyl-D-alanyl-D-alanine + UMP(2-) <-> UDP-N-acetyl-alpha-D-muramoyl-L-alanyl-gamma-D-glutamyl-L-lysyl-D-alanyl-D-alanine + ditrans,octacis-undecaprenyl phosphate in the intracellular. UDPMurAc(oyl-L-Ala-D-gamma-Glu-L-Lys-D-Ala-D-Ala):undecaprenyl-phosphate phospho-N-acetylmuramoyl-pentapeptide-transferase (EC 2.7.8.13), encoded by JDM1_1840.
- UDP-N-acetylmuramoyl-L-alanyl-D-glutamyl-6-carboxy-L-lysyl-D-alanyl-D-alanine + ditrans,octacis-undecaprenyl phosphate <-> N-acetylmuramoyl-L-alanyl-D-glutamyl-meso-2,6-diaminopimelyl-D-alanyl-D-alanine-diphosphoundecaprenol + UMP(2-) in the intracellular. UDP-N-acetylmuramoyl-L-alanyl-gamma-D-glutamyl-meso-2,6-diaminopimeloyl-D-alanyl-D-alanine:undecaprenyl-phosphate phospho-N-acetylmuramoyl-pentapeptide-transferase (EC 2.7.8.13), encoded by JDM1_1840 or MetaCyc_GHFY_1881_MONOMER.
- H(+) + N-acetylmuramoyl-L-alanyl-D-glutamyl-meso-2,6-diaminopimelyl-D-alanyl-D-alanine-diphosphoundecaprenyl-N-acetylglucosamine + UDP <-> N-acetylmuramoyl-L-alanyl-D-glutamyl-meso-2,6-diaminopimelyl-D-alanyl-D-alanine-diphosphoundecaprenol + UDP-N-acetyl-alpha-D-glucosamine(2-) in the intracellular. UDP-N-acetyl-D-glucosamine:undecaprenyl-diphospho-N-acetylmuramoyl-L-alanyl-gamma-D-glutamyl-meso-2,6-diaminopimeloyl-D-alanyl-D-alanine 4-beta-N-acetylglucosaminlytransferase (EC 2.4.1.227), encoded by JDM1_1838 or MetaCyc_GHFY_1879_MONOMER.
- UDP-N-acetyl-alpha-D-glucosamine(2-) + phosphoenolpyruvate <-> UDP-N-acetyl-3-O-(1-carboxylatovinyl)-alpha-D-glucosamine + phosphate in the intracellular. Phosphoenolpyruvate:UDP-N-acetyl-D-glucosamine 1-carboxyvinyl-transferase (EC 2.5.1.7), encoded by JDM1_0412 or JDM1_1974 or MetaCyc_GHFY_414_MONOMER or MetaCyc_GHFY_2042_MONOMER.
- H(+) + undecaprenyldiphosphonato-N-acetyl-(N-acetylglucosaminyl)muramoyl-L-alanyl-gamma-D-glutamyl-L-lysyl-D-alanyl-D-alanine + UDP <-> undecaprenyldiphosphonato-N-acetylmuramoyl-L-alanyl-D-gamma-glutamyl-L-lysyl-D-alanyl-D-alanine + UDP-N-acetyl-alpha-D-glucosamine(2-) in the intracellular. UDP-N-acetyl-D-glucosamine:N-acetyl-alpha-D-muramyl(oyl-L-Ala-gamma-D-Glu-L-Lys-D-Ala-D-Ala)-diphosphoundecaprenol 4-beta-N-acetylglucosaminlytransferase (EC 2.4.1.227), encoded by JDM1_1838 or MetaCyc_GHFY_1879_MONOMER.

Genes: JDM1_0420, MetaCyc_GHFY_422_MONOMER, JDM1_0811, JDM1_1990, MetaCyc_GHFY_823_MONOMER, MetaCyc_GHFY_2058_MONOMER, JDM1_1222, MetaCyc_GHFY_1261_MONOMER, JDM1_1839, MetaCyc_GHFY_1880_MONOMER, JDM1_1961, MetaCyc_GHFY_2029_MONOMER, JDM1_0412, JDM1_1974, MetaCyc_GHFY_414_MONOMER, MetaCyc_GHFY_2042_MONOMER, JDM1_0677, MetaCyc_GHFY_688_MONOMER, JDM1_2715, JDM1_1838, MetaCyc_GHFY_1879_MONOMER, JDM1_1840, MetaCyc_GHFY_1881_MONOMER